Lactobacillus plantarum strain RI-393 (Tjmoutinho/Lactobacillus): Streptomycin biosynthesis
Organism: Lactiplantibacillus plantarum
3 reactions and 4 genes.
The model file names no subsystems; reactions are grouped by the subsystem or pathway that their identifiers have in BiGG, VMH, KEGG or MetaCyc, so a group may be only a fragment of its pathway.

1. 1D-myo-Inositol 3-phosphate phosphohydrolase (rxn00883_c), EC 3.1.3.25
   H2O + Inositol 3-phosphate -> Phosphate + L-Inositol  (cytosol)
   Genes: 1590_._620_._peg_._3008

2. ATP:streptomycin 6-phosphotransferase (rxn01593_c), EC 2.7.1.72
   ATP + Streptomycin <-> ADP + Streptomycin 6-phosphate  (cytosol)
   Genes: 1590_._620_._peg_._1502 or 1590_._620_._peg_._2037

3. ATP:D-glucose 6-phosphotransferase (rxn00216_c), EC 2.7.1.1, 2.7.1.2
   ATP + D-Glucose <-> ADP + H+ + D-glucose-6-phosphate  (cytosol)
   Genes: 1590_._620_._peg_._1915

Genes: 1590_._620_._peg_._3008, 1590_._620_._peg_._1502, 1590_._620_._peg_._2037, 1590_._620_._peg_._1915